# Purine metabolism - Arsenophonus endosymbiont of Aleurodicus dispersus
KEGG pathway aen00230
Organism: Arsenophonus endosymbiont of Aleurodicus dispersus (Prokaryotes > Bacteria > Enterobacteria > Arsenophonus)
Derived from the reference map by orthology, which does not show that the pathway is active here.
Only part of this genome's gene assignments is listed here.
Class: Metabolism > Nucleotide metabolism

[Adenine ribonucleotide biosynthesis, IMP => ADP,ATP (module M00049, partly present)]
(1) IMP => N6-(1,2-Dicarboxyethyl)-AMP. GTP + IMP + L-Aspartate <=> GDP + Orthophosphate + N6-(1,2-Dicarboxyethyl)-AMP (R01135, EC 6.3.4.4). Catalysed by adenylosuccinate synthase: purA (ARADI_0482).
(2) N6-(1,2-Dicarboxyethyl)-AMP => AMP. Reaction R01083.
(3) AMP <=> ADP. ATP + AMP <=> 2 ADP (R00127, EC 2.7.4.3). Catalysed by adenylate kinase: adk (ARADI_0705).
(4) ADP <=> ATP. Reaction R00331.

[Further reactions]
  2-(Formamido)-N1-(5'-phosphoribosyl)acetamidine => Aminoimidazole ribotide. ATP + 2-(Formamido)-N1-(5'-phosphoribosyl)acetamidine <=> ADP + Orthophosphate + Aminoimidazole ribotide (R04208, EC 6.3.3.1). Catalysed by phosphoribosylformylglycinamidine cyclo-ligase: purM (ARADI_0325).
  GMP <=> GDP. ATP + GMP <=> ADP + GDP (R00332, EC 2.7.4.8). Catalysed by guanylate kinase: gmk (ARADI_0194).
  D-Ribose 5-phosphate => 5-Phospho-alpha-D-ribose 1-diphosphate. ATP + D-Ribose 5-phosphate <=> AMP + 5-Phospho-alpha-D-ribose 1-diphosphate (R01049, EC 2.7.6.1). Catalysed by ribose-phosphate pyrophosphokinase: prs (ARADI_0232).
  dAMP <=> dADP. ATP + dAMP <=> ADP + dADP (R01547, EC 2.7.4.3). Catalysed by adenylate kinase: adk.
  P1,P4-Bis(5'-adenosyl)tetraphosphate => ADP. P1,P4-Bis(5'-adenosyl)tetraphosphate + H2O <=> 2 ADP (R00125, EC 3.6.1.41). Catalysed by bis(5'-nucleosyl)-tetraphosphatase (symmetrical): apaH (ARADI_0054).
  dGMP <=> dGDP. ATP + dGMP <=> ADP + dGDP (R02090, EC 2.7.4.8). Catalysed by guanylate kinase: gmk.
  dZMP => dZDP. dZMP + ATP <=> dZDP + ADP (R12852, EC 2.7.4.8). Catalysed by guanylate kinase: gmk.
  ADP-ribose => D-Ribose 5-phosphate. ADP-ribose + H2O <=> AMP + D-Ribose 5-phosphate (R01054, EC 3.6.1.-). Catalysed by ADP compounds hydrolase: nudE (ARADI_0642).

[Modules complete in this genome]
  PRPP biosynthesis, ribose-5P => PRPP (M00005)
